iEco1345_Sakai (laurashub/BMI206IndividualProject): Unassigned (part 2 of 2)
Organism: an organism or community that the file does not name
345 reactions and 48 genes.

reaction | equation | compartment | EC | gene rule | PMID
r_EX_GALUR_E: D-Galacturonate exchange | D-Galacturonate (m_galur_e) <-> D-Galacturonate (m_galur_b) | extracellular | - | NONE | -
r_EX_GAL_BD_E: beta D-Galactose exchange | beta D-Galactose (m_gal_bd_e) <-> beta D-Galactose (m_gal_bd_b) | extracellular | - | NONE | -
r_EX_GAL_E: D-Galactose exchange | D-Galactose (m_gal_e) <-> D-Galactose (m_gal_b) | extracellular | - | NONE | -
r_EX_GAM6P_E: D-Glucosamine 6-phosphate exchange | D-Glucosamine 6-phosphate (m_gam6p_e) <-> D-Glucosamine 6-phosphate (m_gam6p_b) | extracellular | - | NONE | -
r_EX_GAM_E: D-Glucosamine exchange | D-Glucosamine (m_gam_e) <-> D-Glucosamine (m_gam_b) | extracellular | - | NONE | -
r_EX_GBBTN_E: gamma-butyrobetaine exchange | gamma-butyrobetaine (m_gbbtn_e) <-> gamma-butyrobetaine (m_gbbtn_b) | extracellular | - | NONE | -
r_EX_GDP_E: GDP exchange | GDP (m_gdp_e) <-> GDP (m_gdp_b) | extracellular | - | NONE | -
r_EX_GLCN_E: D-Gluconate exchange | D-Gluconate (m_glcn_e) <-> D-Gluconate (m_glcn_b) | extracellular | - | NONE | -
r_EX_GLCR_E: D-Glucarate exchange | D-Glucarate (m_glcr_e) <-> D-Glucarate (m_glcr_b) | extracellular | - | NONE | -
r_EX_GLCUR1P_E: D-Glucuronate 1-phosphate exchange | D-Glucuronate 1-phosphate (m_glcur1p_e) <-> D-Glucuronate 1-phosphate (m_glcur1p_b) | extracellular | - | NONE | -
r_EX_GLCUR_E: D-Glucuronate exchange | D-Glucuronate (m_glcur_e) <-> D-Glucuronate (m_glcur_b) | extracellular | - | NONE | -
r_EX_GLC_E: D-Glucose exchange | D-Glucose (m_glc_d_e) <-> D-Glucose (m_glc_d_b) | extracellular | - | NONE | -
r_EX_GLN_L_E: L-Glutamine exchange | L-Glutamine (m_gln_l_e) <-> L-Glutamine (m_gln_l_b) | extracellular | - | NONE | -
r_EX_GLU_L_E: L-Glutamate exchange | L-Glutamate (m_glu_l_e) <-> L-Glutamate (m_glu_l_b) | extracellular | - | NONE | -
r_EX_GLYALD_E: D-Glyceraldehyde exchange | D-Glyceraldehyde (m_glyald_e) <-> D-Glyceraldehyde (m_glyald_b) | extracellular | - | NONE | -
r_EX_GLYB_E: Glycine betaine exchange | Glycine betaine (m_glyb_e) <-> Glycine betaine (m_glyb_b) | extracellular | - | NONE | -
r_EX_GLYC2P_E: Glycerol 2-phosphate exchange | Glycerol 2-phosphate (m_glyc2p_e) <-> Glycerol 2-phosphate (m_glyc2p_b) | extracellular | - | NONE | -
r_EX_GLYC3P_E: Glycerol 3-phosphate exchange | Glycerol 3-phosphate (m_glyc3p_e) <-> Glycerol 3-phosphate (m_glyc3p_b) | extracellular | - | NONE | -
r_EX_GLYCLT_E: Glycolate exchange | Glycolate (m_glyclt_e) <-> Glycolate (m_glyclt_b) | extracellular | - | NONE | -
r_EX_GLYC_E: Glycerol exchange | Glycerol (m_glyc_e) <-> Glycerol (m_glyc_b) | extracellular | - | NONE | -
r_EX_GLYC_R_E: (R)-Glycerate exchange | (R)-Glycerate (m_glyc_r_e) <-> (R)-Glycerate (m_glyc_r_b) | extracellular | - | NONE | -
r_EX_GLY_E: Glycine exchange | Glycine (m_gly_e) <-> Glycine (m_gly_b) | extracellular | - | NONE | -
r_EX_GMP_E: GMP exchange | GMP (m_gmp_e) <-> GMP (m_gmp_b) | extracellular | - | NONE | -
r_EX_GSN_E: Guanosine exchange | Guanosine (m_gsn_e) <-> Guanosine (m_gsn_b) | extracellular | - | NONE | -
r_EX_GTHOX_E: Oxidized glutathione exchange | Oxidized glutathione (m_gthox_e) <-> Oxidized glutathione (m_gthox_b) | extracellular | - | NONE | -
r_EX_GTHRD_E: Reduced glutathione exchange | Reduced glutathione (m_gthrd_e) <-> Reduced glutathione (m_gthrd_b) | extracellular | - | NONE | -
r_EX_GTP_E: GTP exchange | GTP (m_gtp_e) <-> GTP (m_gtp_b) | extracellular | - | NONE | -
r_EX_GUA_E: Guanine exchange | Guanine (m_gua_e) <-> Guanine (m_gua_b) | extracellular | - | NONE | -
r_EX_H2O2_E: Hydrogen peroxide exchange | Hydrogen peroxide (m_h2o2_e) <-> Hydrogen peroxide (m_h2o2_b) | extracellular | - | NONE | -
r_EX_H2O_E: H2O exchange | H2O (m_h2o_e) <-> H2O (m_h2o_b) | extracellular | - | NONE | -
r_EX_H2S_E: Hydrogen sulfide exchange | Hydrogen sulfide (m_h2s_e) <-> Hydrogen sulfide (m_h2s_b) | extracellular | - | NONE | -
r_EX_H2_E: H2 exchange | H2 (m_h2_e) <-> H2 (m_h2_b) | extracellular | - | NONE | -
r_EX_HACOLIPA_E: hepta-acylated core oligosaccharide lipid A (E. coli) exchange | hepta-acylated core oligosaccharide lipid A (E. coli) (m_hacolipa_e) <-> hepta-acylated core oligosaccharide lipid A (E. coli) (m_hacolipa_b) | extracellular | - | NONE | -
r_EX_HALIPA_E: hepta-acylated KDO(2)-lipid (A) exchange | hepta-acylated KDO(2)-lipid (A) (m_halipa_e) <-> hepta-acylated KDO(2)-lipid (A) (m_halipa_b) | extracellular | - | NONE | -
r_EX_HDCA_E: Hexadecanoate (n-C16:0) exchange | Hexadecanoate (n-C16:0) (m_hdca_e) <-> Hexadecanoate (n-C16:0) (m_hdca_b) | extracellular | - | NONE | -
r_EX_HDCEA_E: hexadecenoate (n-C16:1) exchange | Hexadecenoate (n-C16:1) (m_hdcea_e) <-> Hexadecenoate (n-C16:1) (m_hdcea_b) | extracellular | - | NONE | -
r_EX_HG2_E: Hg2+ exchange | Hg2+ (m_hg2_e) <-> Hg2+ (m_hg2_b) | extracellular | - | NONE | -
r_EX_HIS_L_E: L-Histidine exchange | L-Histidine (m_his_l_e) <-> L-Histidine (m_his_l_b) | extracellular | - | NONE | -
r_EX_HOM_L_E: L-Homoserine exchange | L-Homoserine (m_hom_l_e) <-> L-Homoserine (m_hom_l_b) | extracellular | - | NONE | -
r_EX_HXAN_E: Hypoxanthine exchange | Hypoxanthine (m_hxan_e) <-> Hypoxanthine (m_hxan_b) | extracellular | - | NONE | -
r_EX_HXA_E: Hexanoate (n-C6:0) exchange | Hexanoate (n-C6:0) (m_hxa_e) <-> Hexanoate (n-C6:0) (m_hxa_b) | extracellular | - | NONE | -
r_EX_H_E: H+ exchange | H+ (m_h_e) <-> H+ (m_h_b) | extracellular | - | NONE | -
r_EX_IDON_L_E: L-Idonate exchange | L-Idonate (m_idon_l_e) <-> L-Idonate (m_idon_l_b) | extracellular | - | NONE | -
r_EX_ILE_L_E: L-Isoleucine exchange | L-Isoleucine (m_ile_l_e) <-> L-Isoleucine (m_ile_l_b) | extracellular | - | NONE | -
r_EX_IMP_E: IMP exchange | IMP (m_imp_e) <-> IMP (m_imp_b) | extracellular | - | NONE | -
r_EX_INDOLE_E: Indole exchange | Indole (m_indole_e) <-> Indole (m_indole_b) | extracellular | - | NONE | -
r_EX_INOST_E: myo-Inositol exchange | myo-Inositol (m_inost_e) <-> myo-Inositol (m_inost_b) | extracellular | - | NONE | -
r_EX_INS_E: Inosine exchange | Inosine (m_ins_e) <-> Inosine (m_ins_b) | extracellular | - | NONE | -
r_EX_ISETAC_E: Isethionic acid exchange | Isethionic acid (m_isetac_e) <-> Isethionic acid (m_isetac_b) | extracellular | - | NONE | -
r_EX_KDO2LIPID4_E: KDO(2)-lipid IV(A) exchange | KDO(2)-lipid IV(A) (m_kdo2lipid4_e) <-> KDO(2)-lipid IV(A) (m_kdo2lipid4_b) | extracellular | - | NONE | -
r_EX_K_E: K+ exchange | potassium (m_k_e) <-> potassium (m_k_b) | extracellular | - | NONE | -
r_EX_LAC_D_E: D-lactate exchange | D-Lactate (m_lac_d_e) <-> D-Lactate (m_lac_d_b) | extracellular | - | NONE | -
r_EX_LAC_L_E: L-Lactate exchange | L-Lactate (m_lac_l_e) <-> L-Lactate (m_lac_l_b) | extracellular | - | NONE | -
r_EX_LALADGLUMDAPDALA_E: L-alanine-D-glutamate-meso-2,6-diaminoheptanedioate-D-alanine exchange | L-alanine-D-glutamate-meso-2,6-diaminoheptanedioate-D-alanine (m_laladglumdapdala_e) <-> L-alanine-D-glutamate-meso-2,6-diaminoheptanedioate-D-alanine (m_laladglumdapdala_b) | extracellular | - | NONE | -
r_EX_LALADGLUMDAP_E: L-alanine-D-glutamate-meso-2,6-diaminoheptanedioate exchange | L-alanine-D-glutamate-meso-2,6-diaminoheptanedioate (m_laladglumdap_e) <-> L-alanine-D-glutamate-meso-2,6-diaminoheptanedioate (m_laladglumdap_b) | extracellular | - | NONE | -
r_EX_LCTS_E: Lactose exchange | Lactose (m_lcts_e) <-> Lactose (m_lcts_b) | extracellular | - | NONE | -
r_EX_LEU_L_E: L-Leucine exchange | L-Leucine (m_leu_l_e) <-> L-Leucine (m_leu_l_b) | extracellular | - | NONE | -
r_EX_LIPA_COLD_E: cold adapted KDO(2)-lipid (A) exchange | cold adapted KDO(2)-lipid (A) (m_lipa_cold_e) <-> cold adapted KDO(2)-lipid (A) (m_lipa_cold_b) | extracellular | - | NONE | -
r_EX_LIPA_E: KDO(2)-lipid (A) exchange | KDO(2)-lipid (A) (m_lipa_e) <-> KDO(2)-lipid (A) (m_lipa_b) | extracellular | - | NONE | -
r_EX_LYS_L_E: L-Lysine exchange | L-Lysine (m_lys_l_e) <-> L-Lysine (m_lys_l_b) | extracellular | - | NONE | -
r_EX_LYX_L_E: L-Lyxose exchange | L-Lyxose (m_lyx_l_e) <-> L-Lyxose (m_lyx_l_b) | extracellular | - | NONE | -
r_EX_MALTHX_E: Maltohexaose exchange | Maltohexaose (m_malthx_e) <-> Maltohexaose (m_malthx_b) | extracellular | - | NONE | -
r_EX_MALTPT_E: Maltopentaose exchange | Maltopentaose (m_maltpt_e) <-> Maltopentaose (m_maltpt_b) | extracellular | - | NONE | -
r_EX_MALTTR_E: Maltotriose exchange | Maltotriose (m_malttr_e) <-> Maltotriose (m_malttr_b) | extracellular | - | NONE | -
r_EX_MALTTTR_E: Maltotetraose exchange | Maltotetraose (m_maltttr_e) <-> Maltotetraose (m_maltttr_b) | extracellular | - | NONE | -
r_EX_MALT_E: Maltose exchange | Maltose (m_malt_e) <-> Maltose (m_malt_b) | extracellular | - | NONE | -
r_EX_MAL_D_E: D-Malate exchange | D-Malate (m_mal_d_e) <-> D-Malate (m_mal_d_b) | extracellular | - | NONE | -
r_EX_MAL_L_E: L-Malate exchange | L-Malate (m_mal_l_e) <-> L-Malate (m_mal_l_b) | extracellular | - | NONE | -
r_EX_MAN6P_E: D-Mannose 6-phosphate exchange | D-Mannose 6-phosphate (m_man6p_e) <-> D-Mannose 6-phosphate (m_man6p_b) | extracellular | - | NONE | -
r_EX_MANGLYC_E: 2(alpha-D-Mannosyl)-D-glycerate exchange | 2(alpha-D-Mannosyl)-D-glycerate (m_manglyc_e) <-> 2(alpha-D-Mannosyl)-D-glycerate (m_manglyc_b) | extracellular | - | NONE | -
r_EX_MAN_E: D-Mannose exchange | D-Mannose (m_man_e) <-> D-Mannose (m_man_b) | extracellular | - | NONE | -
r_EX_MELIB_E: Melibiose exchange | Melibiose (m_melib_e) <-> Melibiose (m_melib_b) | extracellular | - | NONE | -
r_EX_METSOX_R_L_E: L-methionine-R-sulfoxide exchange | L-methionine-R-sulfoxide (m_metsox_r_l_e) <-> L-methionine-R-sulfoxide (m_metsox_r_l_b) | extracellular | - | NONE | -
r_EX_METSOX_S_L_E: L-Methionine S-oxide exchange | L-Methionine Sulfoxide (m_metsox_s_l_e) <-> L-Methionine Sulfoxide (m_metsox_s_l_b) | extracellular | - | NONE | -
r_EX_MET_D_E: D-Methionine exchange | D-Methionine (m_met_d_e) <-> D-Methionine (m_met_d_b) | extracellular | - | NONE | -
r_EX_MET_L_E: L-Methionine exchange | L-Methionine (m_met_l_e) <-> L-Methionine (m_met_l_b) | extracellular | - | NONE | -
r_EX_MG2_E: Mg exchange | magnesium (m_mg2_e) <-> magnesium (m_mg2_b) | extracellular | - | NONE | -
r_EX_MINOHP_E: myo-Inositol hexakisphosphate exchange | myo-Inositol hexakisphosphate (m_minohp_e) <-> myo-Inositol hexakisphosphate (m_minohp_b) | extracellular | - | NONE | -
r_EX_MMET_E: S-Methyl-L-methionine exchange | S-Methyl-L-methionine (m_mmet_e) <-> S-Methyl-L-methionine (m_mmet_b) | extracellular | - | NONE | -
r_EX_MN2_E: Mn2+ exchange | Mn2+ (m_mn2_e) <-> Mn2+ (m_mn2_b) | extracellular | - | NONE | -
r_EX_MNL_E: D-Mannitol exchange | D-Mannitol (m_mnl_e) <-> D-Mannitol (m_mnl_b) | extracellular | - | NONE | -
r_EX_MOBD_E: Molybdate exchange | Molybdate (m_mobd_e) <-> Molybdate (m_mobd_b) | extracellular | - | NONE | -
r_EX_MSO3_E: methanesulfonate exchange | methanesulfonate (m_mso3_e) <-> methanesulfonate (m_mso3_b) | extracellular | - | NONE | -
r_EX_N2O_E: Nitrous oxide exchange | Nitrous oxide (m_n2o_e) <-> Nitrous oxide (m_n2o_b) | extracellular | - | NONE | -
r_EX_NA1_E: Sodium exchange | Sodium (m_na1_e) <-> Sodium (m_na1_b) | extracellular | - | NONE | -
r_EX_NAC_E: Nicotinate exchange | Nicotinate (m_nac_e) <-> Nicotinate (m_nac_b) | extracellular | - | NONE | -
r_EX_NH4_E: Ammonia exchange | Ammonium (m_nh4_e) <-> Ammonium (m_nh4_b) | extracellular | - | NONE | -
r_EX_NI2_E: Ni2+ exchange | nickel (m_ni2_e) <-> nickel (m_ni2_b) | extracellular | - | NONE | -
r_EX_NMN_E: NMN exchange | NMN (m_nmn_e) <-> NMN (m_nmn_b) | extracellular | - | NONE | -
r_EX_NO2_E: Nitrite exchange | Nitrite (m_no2_e) <-> Nitrite (m_no2_b) | extracellular | - | NONE | -
r_EX_NO3_E: Nitrate exchange | Nitrate (m_no3_e) <-> Nitrate (m_no3_b) | extracellular | - | NONE | -
r_EX_NO_E: Nitric oxide exchange | Nitric oxide (m_no_e) <-> Nitric oxide (m_no_b) | extracellular | - | NONE | -
r_EX_O16A4COLIPA_E: (O16 antigen)x4 core oligosaccharide lipid A exchange | (O16 antigen)x4 core oligosaccharide lipid A (m_o16a4colipa_e) <-> (O16 antigen)x4 core oligosaccharide lipid A (m_o16a4colipa_b) | extracellular | - | NONE | -
r_EX_O2S_E: Superoxide anion exchange | Superoxide anion (m_o2s_e) <-> Superoxide anion (m_o2s_b) | extracellular | - | NONE | -
r_EX_O2_E: O2 exchange | O2 (m_o2_e) <-> O2 (m_o2_b) | extracellular | - | NONE | -
r_EX_OCDCA_E: octadecanoate (n-C18:0) exchange | octadecanoate (n-C18:0) (m_ocdca_e) <-> octadecanoate (n-C18:0) (m_ocdca_b) | extracellular | - | NONE | -
r_EX_OCDCEA_E: octadecenoate (n-C18:1) exchange | octadecenoate (n-C18:1) (m_ocdcea_e) <-> octadecenoate (n-C18:1) (m_ocdcea_b) | extracellular | - | NONE | -
r_EX_OCTA_E: octanoate (n-C8:0) exchange | octanoate (n-C8:0) (m_octa_e) <-> octanoate (n-C8:0) (m_octa_b) | extracellular | - | NONE | -
r_EX_ORN_E: Ornithine exchange | Ornithine (m_orn_e) <-> Ornithine (m_orn_b) | extracellular | - | NONE | -
r_EX_OROT_E: Orotate exchange | Orotate (m_orot_e) <-> Orotate (m_orot_b) | extracellular | - | NONE | -
r_EX_PACALD_E: Phenylacetaldehyde exchange | Phenylacetaldehyde (m_pacald_e) <-> Phenylacetaldehyde (m_pacald_b) | extracellular | - | NONE | -
r_EX_PEAMN_E: Phenethylamine exchange | Phenethylamine (m_peamn_e) <-> Phenethylamine (m_peamn_b) | extracellular | - | NONE | -
r_EX_PHEME_E: Protoheme exchange | Protoheme (m_pheme_e) <-> Protoheme (m_pheme_b) | extracellular | - | NONE | -
r_EX_PHE_L_E: L-Phenylalanine exchange | L-Phenylalanine (m_phe_l_e) <-> L-Phenylalanine (m_phe_l_b) | extracellular | - | NONE | -
r_EX_PI_E: Phosphate exchange | Phosphate (m_pi_e) <-> Phosphate (m_pi_b) | extracellular | - | NONE | -
r_EX_PNTO_R_E: (R)-Pantothenate exchange | (R)-Pantothenate (m_pnto_r_e) <-> (R)-Pantothenate (m_pnto_r_b) | extracellular | - | NONE | -
r_EX_PPAL_E: Propanal exchange | Propanal (m_ppal_e) <-> Propanal (m_ppal_b) | extracellular | - | NONE | -
r_EX_PPA_E: Propionate exchange | Propionate (n-C3:0) (m_ppa_e) <-> Propionate (n-C3:0) (m_ppa_b) | extracellular | - | NONE | -
r_EX_PPPN_E: Phenylpropanoate exchange | Phenylpropanoate (m_pppn_e) <-> Phenylpropanoate (m_pppn_b) | extracellular | - | NONE | -
r_EX_PPT_E: Phosphonate exchange | Phosphonate (m_ppt_e) <-> Phosphonate (m_ppt_b) | extracellular | - | NONE | -
r_EX_PROGLY_E: L-Prolinylglycine exchange | L-Prolinylglycine (m_progly_e) <-> L-Prolinylglycine (m_progly_b) | extracellular | - | NONE | -
r_EX_PRO_L_E: L-Proline exchange | L-Proline (m_pro_l_e) <-> L-Proline (m_pro_l_b) | extracellular | - | NONE | -
r_EX_PSCLYS_E: psicoselysine exchange | psicoselysine (m_psclys_e) <-> psicoselysine (m_psclys_b) | extracellular | - | NONE | -
r_EX_PSER_L_E: O-Phospho-L-serine exchange | O-Phospho-L-serine (m_pser_l_e) <-> O-Phospho-L-serine (m_pser_l_b) | extracellular | - | NONE | -
r_EX_PTRC_E: Putrescine exchange | Putrescine (m_ptrc_e) <-> Putrescine (m_ptrc_b) | extracellular | - | NONE | -
r_EX_PYR_E: Pyruvate exchange | Pyruvate (m_pyr_e) <-> Pyruvate (m_pyr_b) | extracellular | - | NONE | -
r_EX_R5P_E: alpha-D-Ribose 5-phosphate exchange | alpha-D-Ribose 5-phosphate (m_r5p_e) <-> alpha-D-Ribose 5-phosphate (m_r5p_b) | extracellular | - | NONE | -
r_EX_RIB_D_E: D-Ribose exchange | D-Ribose (m_rib_d_e) <-> D-Ribose (m_rib_d_b) | extracellular | - | NONE | -
r_EX_RMN_E: L-Rhamnose exchange | L-Rhamnose (m_rmn_e) <-> L-Rhamnose (m_rmn_b) | extracellular | - | NONE | -
r_EX_SBT_D_E: D-Sorbitol exchange | D-Sorbitol (m_sbt_d_e) <-> D-Sorbitol (m_sbt_d_b) | extracellular | - | NONE | -
r_EX_SER_D_E: D-Serine exchange | D-Serine (m_ser_d_e) <-> D-Serine (m_ser_d_b) | extracellular | - | NONE | -
r_EX_SER_L_E: L-Serine exchange | L-Serine (m_ser_l_e) <-> L-Serine (m_ser_l_b) | extracellular | - | NONE | -
r_EX_SKM_E: Shikimate exchange | Shikimate (m_skm_e) <-> Shikimate (m_skm_b) | extracellular | - | NONE | -
r_EX_SO2_E: sulfur dioxide exchange | sulfur dioxide (m_so2_e) <-> sulfur dioxide (m_so2_b) | extracellular | - | NONE | -
r_EX_SO3_E: Sulfite exchange | Sulfite (m_so3_e) <-> Sulfite (m_so3_b) | extracellular | - | NONE | -
r_EX_SO4_E: Sulfate exchange | Sulfate (m_so4_e) <-> Sulfate (m_so4_b) | extracellular | - | NONE | -
r_EX_SPMD_E: Spermidine exchange | Spermidine (m_spmd_e) <-> Spermidine (m_spmd_b) | extracellular | - | NONE | -
r_EX_SUCC_E: Succinate exchange | Succinate (m_succ_e) <-> Succinate (m_succ_b) | extracellular | - | NONE | -
r_EX_SUCR_E: Sucrose exchange | Sucrose (m_sucr_e) <-> Sucrose (m_sucr_b) | extracellular | - | NONE | -
r_EX_SULFAC_E: sulfoacetate exchange | sulfoacetate (m_sulfac_e) <-> sulfoacetate (m_sulfac_b) | extracellular | - | NONE | -
r_EX_TARTR_L_E: L-tartrate exchange | L-tartrate (m_tartr_l_e) <-> L-tartrate (m_tartr_l_b) | extracellular | - | NONE | -
r_EX_TAUR_E: Taurine exchange | Taurine (m_taur_e) <-> Taurine (m_taur_b) | extracellular | - | NONE | -
r_EX_TCYNT_E: Thiocyanate exchange | Thiocyanate (m_tcynt_e) <-> Thiocyanate (m_tcynt_b) | extracellular | - | NONE | -
r_EX_THM_E: Thiamin exchange | Thiamin (m_thm_e) <-> Thiamin (m_thm_b) | extracellular | - | NONE | -
r_EX_THRP_E: L-Threonine O-3-phosphate exchange | L-Threonine O-3-phosphate (m_thrp_e) <-> L-Threonine O-3-phosphate (m_thrp_b) | extracellular | - | NONE | -
r_EX_THR_L_E: L-Threonine exchange | L-Threonine (m_thr_l_e) <-> L-Threonine (m_thr_l_b) | extracellular | - | NONE | -
r_EX_THYMD_E: Thymidine exchange | Thymidine (m_thymd_e) <-> Thymidine (m_thymd_b) | extracellular | - | NONE | -
r_EX_THYM_E: Thymine exchange | Thymine (m_thym_e) <-> Thymine (m_thym_b) | extracellular | - | NONE | -
r_EX_TMAO_E: Trimethylamine N-oxide exchange | Trimethylamine N-oxide (m_tmao_e) <-> Trimethylamine N-oxide (m_tmao_b) | extracellular | - | NONE | -
r_EX_TMA_E: Trimethylamine exchange | trimethylamine (m_tma_e) <-> trimethylamine (m_tma_b) | extracellular | - | NONE | -
r_EX_TRE_E: Trehalose exchange | Trehalose (m_tre_e) <-> Trehalose (m_tre_b) | extracellular | - | NONE | -
r_EX_TRP_L_E: L-Tryptophan exchange | L-Tryptophan (m_trp_l_e) <-> L-Tryptophan (m_trp_l_b) | extracellular | - | NONE | -
r_EX_TSUL_E: Thiosulfate exchange | Thiosulfate (m_tsul_e) <-> Thiosulfate (m_tsul_b) | extracellular | - | NONE | -
r_EX_TTDCA_E: tetradecanoate (n-C14:0) exchange | tetradecanoate (n-C14:0) (m_ttdca_e) <-> tetradecanoate (n-C14:0) (m_ttdca_b) | extracellular | - | NONE | -
r_EX_TTDCEA_E: tetradecenoate (n-C14:1) exchange | tetradecenoate (n-C14:1) (m_ttdcea_e) <-> tetradecenoate (n-C14:1) (m_ttdcea_b) | extracellular | - | NONE | -
r_EX_TUNGS_E: tungstate exchange | tungstate (m_tungs_e) <-> tungstate (m_tungs_b) | extracellular | - | NONE | -
r_EX_TYM_E: Tyramine exchange | Tyramine (m_tym_e) <-> Tyramine (m_tym_b) | extracellular | - | NONE | -
r_EX_TYRP_E: Phosphotyrosine exchange | Phosphotyrosine (m_tyrp_e) <-> Phosphotyrosine (m_tyrp_b) | extracellular | - | NONE | -
r_EX_TYR_L_E: L-Tyrosine exchange | L-Tyrosine (m_tyr_l_e) <-> L-Tyrosine (m_tyr_l_b) | extracellular | - | NONE | -
r_EX_UACGAM_E: UDP-N-acetyl-D-glucosamine exchange | UDP-N-acetyl-D-glucosamine (m_uacgam_e) <-> UDP-N-acetyl-D-glucosamine (m_uacgam_b) | extracellular | - | NONE | -
r_EX_UDPACGAL_E: UDP-N-acetyl-D-galactosamine exchange | UDP-N-acetyl-D-galactosamine (m_udpacgal_e) <-> UDP-N-acetyl-D-galactosamine (m_udpacgal_b) | extracellular | - | NONE | -
r_EX_UDPGAL_E: UDPgalactose exchange | UDPgalactose (m_udpgal_e) <-> UDPgalactose (m_udpgal_b) | extracellular | - | NONE | -
r_EX_UDPGLCUR_E: UDP-D-glucuronate exchange | UDP-D-glucuronate (m_udpglcur_e) <-> UDP-D-glucuronate (m_udpglcur_b) | extracellular | - | NONE | -
r_EX_UDPG_E: UDPglucose exchange | UDPglucose (m_udpg_e) <-> UDPglucose (m_udpg_b) | extracellular | - | NONE | -
r_EX_UMP_E: UMP exchange | UMP (m_ump_e) <-> UMP (m_ump_b) | extracellular | - | NONE | -
r_EX_URA_E: Uracil exchange | Uracil (m_ura_e) <-> Uracil (m_ura_b) | extracellular | - | NONE | -
r_EX_UREA_E: Urea exchange | Urea (m_urea_e) <-> Urea (m_urea_b) | extracellular | - | NONE | -
r_EX_URI_E: Uridine exchange | Uridine (m_uri_e) <-> Uridine (m_uri_b) | extracellular | - | NONE | -
r_EX_VAL_L_E: L-Valine exchange | L-Valine (m_val_l_e) <-> L-Valine (m_val_l_b) | extracellular | - | NONE | -
r_EX_XAN_E: Xanthine exchange | Xanthine (m_xan_e) <-> Xanthine (m_xan_b) | extracellular | - | NONE | -
r_EX_XMP_E: Xanthosine 5'-phosphate exchange | Xanthosine 5'-phosphate (m_xmp_e) <-> Xanthosine 5'-phosphate (m_xmp_b) | extracellular | - | NONE | -
r_EX_XTSN_E: Xanthosine exchange | Xanthosine (m_xtsn_e) <-> Xanthosine (m_xtsn_b) | extracellular | - | NONE | -
r_EX_XYLU_L_E: L-Xylulose exchange | L-Xylulose (m_xylu_l_e) <-> L-Xylulose (m_xylu_l_b) | extracellular | - | NONE | -
r_EX_XYL_D_E: D-Xylose exchange | D-Xylose (m_xyl_d_e) <-> D-Xylose (m_xyl_d_b) | extracellular | - | NONE | -
r_EX_ZN2_E: Zinc exchange | Zinc (m_zn2_e) <-> Zinc (m_zn2_b) | extracellular | - | NONE | -
r_FLDR: flavodoxin reductase (NADPH) | flavodoxin (oxidized) + H+ + NADPH -> flavodoxin (reduced) + NADP+ | cytosol | 1.18.1.2 | (ECs0715 and ECs4849) or (ECs3767 and ECs4849) | -
r_FMNP: FMN phosphatase | FMN + H2O + H+ -> Phosphate + Riboflavin | cytosol | - | (ECs0924) or (ECs4742) | -
r_EC_BIOMASS_IAF1260_CORE_59P81M: core biomass reaction | 0.000223 10-Formyltetrahydrofolate [cytosol] + 0.000223 2-Octaprenyl-6-hydroxyphenol [cytosol] + 0.5137 L-Alanine [cytosol] + 0.000223 S-Adenosyl-L-methionine [cytosol] + 0.2958 L-Arginine [cytosol] + 0.2411 L-Asparagine [cytosol] + 0.2411 L-Aspartate [cytosol] + 59.984 ATP [cytosol] + 0.004737 Calcium [cytosol] + 0.004737 Chloride [cytosol] + 0.000576 CoA [cytosol] + 0.003158 Co2+ [cytosol] + 0.1335 CTP [cytosol] + 0.003158 Cu2+ [cytosol] + 0.09158 L-Cysteine [cytosol] + 0.02617 dATP [cytosol] + 0.02702 dCTP [cytosol] + 0.02702 dGTP [cytosol] + 0.02617 dTTP [cytosol] + 0.000223 FAD [cytosol] + 0.007106 Fe2+ [cytosol] + 0.007106 Fe3+ [cytosol] + 0.2632 L-Glutamine [cytosol] + 0.2632 L-Glutamate [cytosol] + 0.6126 Glycine [cytosol] + 0.2151 GTP [cytosol] + 54.462 H2O [cytosol] + 0.09474 L-Histidine [cytosol] + 0.2905 L-Isoleucine [cytosol] + 0.1776 potassium [cytosol] + 0.01945 KDO(2)-lipid IV(A) [extracellular] + 0.4505 L-Leucine [cytosol] + 0.3432 L-Lysine [cytosol] + 0.1537 L-Methionine [cytosol] + 0.007895 magnesium [cytosol] + 0.000223 5,10-Methylenetetrahydrofolate [cytosol] + 0.003158 Mn2+ [cytosol] + 0.003158 Molybdate [cytosol] + 0.01389 two disacharide linked murein units, pentapeptide crosslinked tetrapeptide (A2pm->D-ala) (middle of chain) [periplasm] + 0.001831 NAD+ [cytosol] + 0.000447 NADP+ [cytosol] + 0.011843 Ammonium [cytosol] + 0.02233 phosphatidylethanolamine (dihexadecanoyl, n-C16:0) [cytosol] + 0.04148 phosphatidylethanolamine (dihexadecanoyl, n-C16:0) [periplasm] + 0.02632 phosphatidylethanolamine (dihexadec-9enoyl, n-C16:1) [cytosol] + 0.04889 phosphatidylethanolamine (dihexadec-9enoyl, n-C16:1) [periplasm] + 0.1759 L-Phenylalanine [cytosol] + 0.000223 Protoheme [cytosol] + 0.2211 L-Proline [cytosol] + 0.000223 Pyridoxal 5'-phosphate [cytosol] + 0.000223 Riboflavin [cytosol] + 0.2158 L-Serine [cytosol] + 0.000223 Siroheme [cytosol] + 0.003948 Sulfate [cytosol] + 0.000223 5,6,7,8-Tetrahydrofolate [cytosol] + 0.000223 Thiamine diphosphate [cytosol] + 0.2537 L-Threonine [cytosol] + 0.05684 L-Tryptophan [cytosol] + 0.1379 L-Tyrosine [cytosol] + 5.5e-05 Undecaprenyl diphosphate [cytosol] + 0.1441 UTP [cytosol] + 0.4232 L-Valine [cytosol] + 0.003158 Zinc [cytosol] -> 59.81 ADP [cytosol] + 59.81 H+ [cytosol] + 59.806 Phosphate [cytosol] + 0.7739 Diphosphate [cytosol] | several | - | NONE | -
r_FUCSYN: fucose synthetase | GDP-4-dehydro-6-deoxy-D-mannose + NADPH -> GDP-L-fucose + NADP+ | cytosol | - | NONE | -
r_GALAMDA: Galactosamine-6-phosphate deaminase | galactosamine-6-P + H2O -> Ammonium + D-Tagatose 6-phosphate | cytosol | - | NONE | -
r_GRXR: glutaredoxin reductase | glutaredoxin (oxidized) + 2 Reduced glutathione -> glutaredoxin (reduced) + Oxidized glutathione | cytosol | 1.8.4.2 | (ECs4488) or (ECs0929) or (ECs2363) or (ECs1442) | -
r_GST: glutathione S-transferase | 1-chloro-2,4-dinitrobenzene + Reduced glutathione <-> 2,4-dinitrophenyl-S-glutathione + H+ + hydrochloric acid | cytosol | - | (ECs2344) or (ECs3185) or (ECs3186) | -
r_HCO3E: HCO3 equilibration reaction | CO2 + H2O <-> H+ + Bicarbonate | cytosol | 4.2.1.1 | (ECs0392) or (ECs0130) | -
r_N5GLMT: N5-glutamine methyltransferase | S-Adenosyl-L-methionine + L-Glutamine -> S-Adenosyl-L-homocysteine + H+ + N5-methyl-L-glutamine | cytosol | - | ECs3215 | -
r_OXAMTC: oxamate transcarbamoylase | Oxalureate + Phosphate -> Carbamoyl phosphate + Oxamate | cytosol | 2.1.3.5 | NONE | -
r_DM_OXAM: Sink needed to allow oxamate to leave system | Oxamate [cytosol] -> Oxamate [extracellular] | several | - | NONE | -
r_PPTHPP: Phosphonate hydrogenase (periplasm) | H2O + Phosphonate -> H2 + Phosphate | periplasm | - | ECs3698 | -
r_RAC: retro-aldol cleavage | 2-keto-3-deoxy-L-rhamnonate (KDR) <-> D-Lactaldehyde + Pyruvate | cytosol | - | NONE | -
r_SELNPS: Selenophosphate synthase | ATP + H2O + Selenide -> AMP + Phosphate + Selenophosphate | cytosol | 2.7.9.3 | ECs4931 | -
r_SHCHCS: (1R,6R)-2-succinyl-6-hydroxy-2,4-cyclohexadiene-1-carboxylate synthase | 2-succinyl-5-enolpyruvyl-6-hydroxy-3-cyclohexene-1-carboxylate -> H+ + Pyruvate + (1R,6R)-6-hydroxy-2-succinylcyclohexa-2,4-diene-1-carboxylate | cytosol | - | ECs5346 | -
r_SPODM: superoxide dismutase | 2 H+ + 2 Superoxide anion -> Hydrogen peroxide + O2 | cytosol | 1.15.1.1 | (ECs4834) or (ECs2365) | -
r_SPODMPP: superoxide dismutase | 2 H+ + 2 Superoxide anion -> Hydrogen peroxide + O2 | periplasm | 1.15.1.1 | (ECs2355) or (ECs1120) | -
r_THIORDXI: hydrogen peroxide reductase (thioredoxin) | Hydrogen peroxide + Reduced thioredoxin -> 2 H2O + Oxidized thioredoxin | cytosol | - | (ECs3342 and ECs3448) or (ECs3342 and ECs4714) | -
r_URIC: uricase | 2 H2O + O2 + Urate -> Allantoin + CO2 + Hydrogen peroxide | cytosol | 1.7.3.3 | NONE | -
r_FORCOAT: formyl-CoA transferase | formyl-CoA + oxalate -> Formate + oxalyl-CoA | cytosol | - | ECs3254 | -
r_OXCOAC: oxalyl-CoA carboxylase | H+ + oxalyl-CoA <-> CO2 + formyl-CoA | cytosol | - | ECs3253 | -